One subsystem of 729.0 (lanl/friendlyNets), a genome-scale metabolic model of Parahaemophilus parainfluenzae: 13 reactions and 16 genes.
The model file names no subsystems; reactions are grouped by the subsystem or pathway that their identifiers have in BiGG, VMH, KEGG or MetaCyc, so a group may be only a fragment of its pathway.

1. ATP:oxaloacetate carboxy-lyase (transphosphorylating;phosphoenolpyruvate-forming), EC 4.1.1.49
   Oxaloacetate + ATP → CO2 + Phosphoenolpyruvate + ADP  (cytosol)
   Genes: WP_128786758.1

2. 2-phospho-D-glycerate hydro-lyase (phosphoenolpyruvate-forming), EC 4.2.1.11
   2-Phospho-D-glycerate ⇌ H2O + Phosphoenolpyruvate  (cytosol)
   Genes: eno [WP_005627703.1]

3. D-Glyceraldehyde-3-phosphate:NAD+ oxidoreductase(phosphorylating), EC 1.2.1.12, 1.2.1.59
   NAD + Phosphate + Glyceraldehyde3-phosphate ⇌ 1,3-Bisphospho-D-glycerate + NADH + H+  (cytosol)
   Genes: WP_128787049.1

4. ATP:3-phospho-D-glycerate 1-phosphotransferase, EC 2.7.2.3
   ATP + 3-Phosphoglycerate ⇌ ADP + 1,3-Bisphospho-D-glycerate  (cytosol)
   Genes: WP_128787811.1

5. beta-D-Glucose 6-phosphate ketol-isomerase, EC 5.3.1.9
   beta-D-Glucose 6-phosphate ⇌ D-fructose-6-phosphate  (cytosol)
   Genes: WP_149785871.1

6. (S)-Lactate:NAD+ oxidoreductase, EC 1.1.1.27
   NAD + L-Lactate ⇌ NADH + Pyruvate + H+  (cytosol)
   Genes: WP_049356086.1

7. ATP:pyruvate 2-O-phosphotransferase, EC 2.7.1.40
   ATP + Pyruvate → ADP + Phosphoenolpyruvate + H+  (cytosol)
   Genes: WP_128787365.1

8. pyruvate:thiamin diphosphate acetaldehydetransferase (decarboxylating), EC 1.2.4.1, 2.2.1.6, 4.1.1.1
   Pyruvate + TPP + H+ → CO2 + 2-Hydroxyethyl-ThPP  (cytosol)
   Genes: WP_128787099.1 or ((WP_128787906.1 or ilvN [WP_005695880.1]) and (WP_049372483.1 or WP_128787905.1))

9. 2-(alpha-Hydroxyethyl)thiamine diphosphate:lipoamide, EC 1.2.4.1
   Lipoamide + 2-Hydroxyethyl-ThPP ⇌ TPP + S-Acetyldihydrolipoamide  (cytosol)
   Genes: WP_128787099.1

10. acetyl-CoA:enzyme N6-(dihydrolipoyl)lysine S-acetyltransferase, EC 2.3.1.12
   Acetyl-CoA + Dihydrolipoamide ⇌ CoA + S-Acetyldihydrolipoamide  (cytosol)
   Genes: WP_128787100.1

11. D-glyceraldehyde-3-phosphate aldose-ketose-isomerase, EC 5.3.1.1
   Glyceraldehyde3-phosphate ⇌ Glycerone-phosphate  (cytosol)
   Genes: WP_128787837.1

12. 2-Phospho-D-glycerate 2,3-phosphomutase, EC 5.4.2.1, 5.4.2.11, 5.4.2.12
   2-Phospho-D-glycerate ⇌ 3-Phosphoglycerate  (cytosol)
   Genes: I6H57_RS08630 [WP_005694847.1]

13. D-glucose 1-epimerase, EC 5.1.3.3
   D-Glucose ⇌ beta-D-Glucose  (cytosol)
   Genes: WP_149785887.1

Subsystem: Glycolysis / Gluconeogenesis